One subsystem of AGORA2 Pseudomonas stutzeri NF13, a genome-scale metabolic model of Pseudomonas stutzeri NF13, version 2.01: 8 reactions and 10 genes.
Reactions are grouped by the subsystem they have in other AGORA2 strains.

- L-3-Cyanoalanine + L-glutamate + proton <=> gamma-Glutamyl-beta-cyanoalanine + Water in the cytoplasm. (5-Glutamyl)-peptide:amino-acid 5-glutamyltransferase (EC 2.3.2.2), encoded by B381_RS18795.
- L-3-Cyanoalanine + L-glutamate + 2 proton => gamma-Glutamyl-3-aminopropiononitrile + Carbon dioxide + Water in the cytoplasm. (5-Glutamyl)-peptide:amino-acid 5-glutamyltransferase (EC 2.3.2.2), encoded by B381_RS18795.
- L-cysteinylglycine + Water => L-cysteine + Glycine in the cytoplasm. Alanyl Aminopeptidase (Cys-Gly) (EC 3.4.11.1, 3.4.11.2, 3.4.11.23, 3.4.13.-, 3.4.13.18), encoded by B381_RS06240 or B381_RS02145 or B381_RS02560.
- ATP + L-cysteine + L-glutamate => ADP + gamma-L-Glutamyl-L-cysteine + proton + hydrogenphosphate in the cytoplasm. Gamma-Glutamylcysteine Synthetase (EC 6.3.2.2), encoded by B381_RS04825.
- ATP + gamma-L-Glutamyl-L-cysteine + Glycine => ADP + Reduced glutathione + proton + hydrogenphosphate in the cytoplasm. Glutathione Synthetase (EC 6.3.2.3), encoded by B381_RS18565.
- 2 Reduced glutathione + Hydrogen peroxide => Oxidized glutathione + 2 Water in the cytoplasm. Glutathione Peroxidase (EC 1.11.1.9), encoded by B381_RS17155 or B381_RS06720 or B381_RS16850.
- 2 Reduced glutathione + Nicotinamide adenine dinucleotide phosphate <=> Oxidized glutathione + proton + Nicotinamide adenine dinucleotide phosphate - reduced in the cytoplasm. glutathione disulfide reductase (EC 1.8.1.7), encoded by B381_RS09380.
- L-cysteinylglycine + L-glutamate => Reduced glutathione + Water in the cytoplasm. Gamma-glutamyltransferase (EC 2.3.2.2), encoded by B381_RS18795.

Genes: B381_RS18795, B381_RS06240, B381_RS02145, B381_RS02560, B381_RS04825, B381_RS17155, B381_RS06720, B381_RS16850, B381_RS09380, B381_RS18565

Subsystem: Glutathione metabolism